Histidine metabolism in Methanobrevibacter ruminantium M1
Subsystem of KBase model GCF_000024185.1, a genome-scale metabolic model of Methanobrevibacter ruminantium M1. It holds 10 reactions and 10 genes.
The model file names no subsystems; reactions are grouped by the subsystem or pathway that their identifiers have in BiGG, VMH, KEGG or MetaCyc, so a group may be only a fragment of its pathway.

1. 5-Amino-2-oxopentanoate:2-oxoglutarate aminotransferase (rxn02320_c0), EC 2.6.1.9
   2-Oxoglutarate + L-histidinol-phosphate <-> L-Glutamate + imidazole acetol-phosphate  (cytosol)
   Genes: hisC and MRU_RS02570

2. 1-(5-phospho-D-ribosyl)-ATP:diphosphate phospho-alpha-D-ribosyl-transferase (rxn00789_c0), EC 2.4.2.17
   ATP + PRPP -> PPi + H+ + Phosphoribosyl-ATP  (cytosol)
   Genes: hisG and hisG

3. Phosphoribosyl-ATP pyrophosphohydrolase (rxn02834_c0), EC 3.6.1.31
   H2O + Phosphoribosyl-ATP -> PPi + 2 H+ + Phosphoribosyl-AMP  (cytosol)
   Genes: hisI and hisE

4. 1-(5-phospho-D-ribosyl)-AMP 1,6-hydrolase (rxn02835_c0), EC 3.5.4.19
   H2O + Phosphoribosyl-AMP <-> phosphoribosylformiminoaicar-phosphate  (cytosol)
   Genes: hisI and hisE

5. N-(5'-Phospho-D-ribosylformimino)-5-amino-1- (5''-phospho-D-ribosyl)-4-imidazolecarboxamide ketol-isomerase (rxn03175_c0), EC 5.3.1.16
   H+ + phosphoribosylformiminoaicar-phosphate <-> phosphoribulosylformimino-AICAR-phosphate  (cytosol)
   Genes: hisA

6. Imidazole-glycerol-3-phosphate synthase (rxn03135_c0), EC 2.4.2.-, 4.1.3.-, 4.3.2.10
   L-Glutamine + phosphoribulosylformimino-AICAR-phosphate -> L-Glutamate + 2 H+ + D-erythro-imidazol-glycerol-phosphate + AICAR  (cytosol)
   Genes: hisF and hisH

7. D-erythro-1-(Imidazol-4-yl)glycerol 3-phosphate hydro-lyase (rxn02473_c0), EC 4.2.1.19
   D-erythro-imidazol-glycerol-phosphate -> H2O + imidazole acetol-phosphate  (cytosol)
   Genes: hisB

8. L-Histidinol-phosphate phosphohydrolase (rxn02160_c0), EC 3.1.3.15
   H2O + L-histidinol-phosphate -> Phosphate + L-Histidinol  (cytosol)

9. L-Histidinol:NAD+ oxidoreductase (rxn02159_c0), EC 1.1.1.23
   NAD + L-Histidinol <-> NADH + H+ + L-Histidinal  (cytosol)
   Genes: hisD

10. L-Histidinal:NAD+ oxidoreductase (rxn00863_c0), EC 1.1.1.23
   H2O + NAD + L-Histidinal -> NADH + 2 H+ + L-Histidine  (cytosol)
   Genes: hisD

Genes: hisC, MRU_RS02570, hisG, hisD, hisI, hisE, hisA, hisF, hisH, hisB